Cardiolipin Biosynthesis CL(10:0/16:0/18:0/28:0) (SMP0004438, PW005236)

Organism: Saccharomyces cerevisiae
Category: Metabolic

Description
The biosynthesis of cardiolipin (CL) begins in the endoplasmic reticulum. Glycerone phosphate interacts with an NADPH resulting in the release of NADP and glycerol 3-phosphate. Glycerol 3-phosphate reacts with glycerol-3-phosphate O-acyltransferase resulting in the release of 1-acyl-sn-glycerol 3-phosphate (lysophosphatidic acid or LysoPA). The resulting compound reacts with an acyl-CoA via lysophosphatidate acyltransferase, resulting in the release of a phosphatidic acid (PA or 1,2-diacyl-sn-glycerol 3-phosphate). Phosphatidic acid is transported to the mitochondrial outer membrane. Once in, it gets transported into the mitochondrial inner membrane. The phosphatidic acid reacts with cytidine triphosphate through a phosphatidate cytidyltransferase resulting in the release of a CDP-diacylglycerol (CDP-DG). The resulting compound reacts with a glycerol 3-phosphate through a CDP-diacylglycerol-glycerol-3-phosphate 3-phosphatidyltransferase resulting in the release of cytidine monophosphate and phosphatidylglycerophosphate (PGP). PGP reacts with phosphatidylglycerophosphatase GEP4 resulting in the release of phosphatidylglycerol (PG). PG reacts with a CDP-DG through a cardiolipin synthase resulting in the release of CL and cytidine monophosphate. Cardiolipin remodelling begins with the removal of an acyl chain to form 1-monolysocardiolipin (1-MLCL) via the lipase Cld1p. This is followed by the enzyme Taz1p transferring an acyl chain from a phospholipid (e.g. phosphatidylcholine) to reform cardiolipin.

Reactions and transport
1. Hydrogen Ion + Glycerone phosphate + NADPH => NADP + Glycerol 3-phosphate
2. (2E)-Hexadecenoyl-CoA + Glycerol 3-phosphate => Coenzyme A + 1-palmitoylglycerol 3-phosphate; catalysed by Glycerol-3-phosphate O-acyltransferase (GPT2, SCT1)
3. Palmityl-CoA + 1-palmitoylglycerol 3-phosphate => Coenzyme A + PA(10:0/16:0); catalysed by oleoyl-CoA: lysophosphatidate acyltransferase (LOA1, ALE1, TGL4, SLC1, TGL5)
4. Transport: PA(10:0/16:0) [Mitochondrial Outer Membrane] => PA(10:0/16:0) [Inner Membrane]; transporter: Ups1/Mdm35p heterodimer (UPS1, MDM35)
5. Transport: PA(10:0/16:0) [Endoplasmic Reticulum] => PA(10:0/16:0) [Mitochondrial Outer Membrane]; transporter: ERMES COMPLEX (MMM1, MDM12, MDM10, MDM34)
6. PA(10:0/16:0) + Cytidine triphosphate + Hydrogen Ion => CDP-DG(10:0/16:0) + Pyrophosphate; catalysed by Phosphatidate cytidylyltransferase (CDS1, TAM41); EC 2.7.7.41
7. CDP-DG(10:0/16:0) + Glycerol 3-phosphate => Cytidine monophosphate + PGP(16:0/16:0) + Hydrogen Ion; catalysed by CDP-diacylglycerol--glycerol-3-phosphate 3-phosphatidyltransferase (PGS1); EC 2.7.8.5
8. Water + PGP(16:0/16:0) => PG(16:0/16:0) + Phosphate; catalysed by Phosphatidylglycerophosphatase GEP4, mitochondrial (GEP4); EC 3.1.3.27
9. PG(16:0/16:0) + CDP-DG(18:0/28:0) => Cytidine monophosphate + Hydrogen Ion + CL(10:0/16:0/18:0/28:0); catalysed by Cardiolipin synthase (CMP-forming) (CRD1); EC 2.7.8.41
10. CL(10:0/16:0/18:0/28:0) => CL(10:0/16:0/18:0/28:0) (the change is not specified)
11. CL(10:0/16:0/18:0/28:0) => 1-MLCL(0:0/10:0/16:0/18:0); catalysed by lipase Cldp1 (CENPK1137D_3078)
12. 1-MLCL(0:0/10:0/16:0/18:0) => 2-MLCL(10:0/16:0/18:0/0:0)
13. 2-MLCL(10:0/16:0/18:0/0:0) => 2-MLCL(10:0/16:0/18:0/0:0) (the change is not specified)
14. 2-MLCL(10:0/16:0/18:0/0:0) => CL(10:0/16:0/18:0/28:0); catalysed by transacylase Taz1p (CENPK1137D_1833)

Proteins
Glycerol-3-phosphate O-acyltransferase 2 (GPT2, P36148); Glycerol-3-phosphate O-acyltransferase 1 (SCT1, P32784); acyl-CoA:lyso-phospholipid acyltransferase (ALE1, Q08548); Probable 1-acyl-sn-glycerol-3-phosphate acyltransferase (SLC1, P33333); Lipase 4 (TGL4, P36165); Lysophosphatidic acid:oleoyl-CoA acyltransferase 1 (LOA1, Q06508); Lipase 5 (TGL5, Q12043); CDP-diacylglycerol--glycerol-3-phosphate 3-phosphatidyltransferase (PGS1, P25578); Phosphatidate cytidylyltransferase, mitochondrial (TAM41, P53230); Phosphatidylglycerophosphatase GEP4, mitochondrial (GEP4, P38812); Protein UPS1, mitochondrial (UPS1, Q05776); Mitochondrial distribution and morphology protein 34 (MDM34, P53083); Phosphatidate cytidylyltransferase (CDS1, P38221); Mitochondrial distribution and morphology protein 35 (MDM35, O60200); Maintenance of mitochondrial morphology protein 1 (MMM1, P41800); Mitochondrial distribution and morphology protein 10 (MDM10, P18409); Mitochondrial distribution and morphology protein 12 (MDM12, Q92328); Cardiolipin synthase (CMP-forming) (CRD1, Q07560); lipase Cldp1 (CENPK1137D_3078, N1P9W4); transacylase Taz1p (CENPK1137D_1833, N1NWI7)

Metabolites
(2E)-Hexadecenoyl-CoA; 1-MLCL(0:0/10:0/16:0/18:0); 1-palmitoylglycerol 3-phosphate; 2-MLCL(10:0/16:0/18:0/0:0); CDP-DG(10:0/16:0); CDP-DG(18:0/28:0); CL(10:0/16:0/18:0/28:0); Coenzyme A; Cytidine monophosphate; Cytidine triphosphate; Glycerol 3-phosphate; Glycerone phosphate; Hydrogen Ion; NADP; NADPH; PA(10:0/16:0); PG(16:0/16:0); PGP(16:0/16:0); Palmityl-CoA; Phosphate; Pyrophosphate; Water